Glycerolipid metabolism in [Acinetobacter] sp. N54.MGS-139 / Proteobacteria bacterium CAG:139 (metagenomic species pangenome msp_0202)
Subsystem of Gut microbiome atlas model msp_0202, a genome-scale metabolic model of [Acinetobacter] sp. N54.MGS-139 / Proteobacteria bacterium CAG:139 (metagenomic species pangenome msp_0202). It holds 9 reactions.
The model file names no subsystems; reactions are grouped by the subsystem or pathway that their identifiers have in BiGG, VMH, KEGG or MetaCyc, so a group may be only a fragment of its pathway.

reaction | equation | compartment | EC | gene rule | PMID
Glycerol:NAD+ oxidoreductase | NADH + H+ + D-Glyceraldehyde => NAD + Glycerol | cytosol | 1.1.1.1, 1.1.1.2, 1.1.1.21, 1.1.1.72 | - | -
ATP:glycerol 3-phosphotransferase | ATP + Glycerol => ADP + Glycerol-3-phosphate | cytosol | 2.7.1.30 | - | -
Glycerol:NADP+ oxidoreductase | NADPH + H+ + D-Glyceraldehyde => NADP + Glycerol | cytosol | 1.1.1.1, 1.1.1.2, 1.1.1.21, 1.1.1.72 | - | -
D-Glyceraldehyde:NAD+ oxidoreductase | H2O + NAD + D-Glyceraldehyde => NADH + 2 H+ + Glycerate | cytosol | 1.2.1.3 | - | -
1-acylglycerol-3-phosphate O-acyltransferase | 1-Acyl-sn-glycerol 3-phosphate + Acyl-CoA => CoA + 1,2-diacyl-sn-glycerol 3-phosphate | cytosol | 2.3.1.51 | - | -
Phosphatidylglycerol:membrane-derived-oligosaccharide-D-glucose | Phosphatidylglycerol + Diglucosyl-diacylglycerol <=> 1,2-Diacyl-sn-glycerol + Glycerophosphoglycoglycerolipid | cytosol | 2.7.8.20 | - | -
ATP:1,2-diacylglycerol 3-phosphotransferase | ATP + 1,2-Diacyl-sn-glycerol => ADP + 1,2-diacyl-sn-glycerol 3-phosphate | cytosol | 2.7.1.107 | - | -
1,2-Diacyl-sn-glycerol acylhydrolase | H2O + 1,2-Diacyl-sn-glycerol => Carboxylic acid + H+ + Glyceride | cytosol | 3.1.1.3, 3.1.1.79 | - | -
Digalactosyl-diacylglycerol galactohydrolase | H2O + DGDG => Galactose + MGDG | cytosol | 3.2.1.22 | - | -